One subsystem of EMBL GEMs Varibaculum cambriense DSM 15806, a genome-scale metabolic model of Varibaculum cambriense DSM 15806: 5 reactions and 2 genes.
The model file names no subsystems; reactions are grouped by the subsystem or pathway that their identifiers have in BiGG, VMH, KEGG or MetaCyc, so a group may be only a fragment of its pathway.

- FADH2 + O2 + 4-Hydroxyphenylacetate -> FAD + H2O + 3-4-Dihydroxyphenylacetate in the cytosol. 4 hydroxyphenylacetate 3 monooxygenase FADH2 (EC 1.14.14.9), no gene assigned.
- O2 + 3-4-Dihydroxyphenylacetate -> H+ + 2-Hydroxy-5-carboxymethylmuconate-Semialdehyde in the cytosol. 3 4 dihydroxyphenylacetate 2 3 dioxygenase (EC 1.13.11.15), no gene assigned.
- H+ + 5-Carboxy-2-oxohept-3-enedioate -> CO2 + 2-Hydroxyhepta-2-4-dienedioate in the cytosol. 5 carboxy 2 oxohept 3 enedioate decarboxylation, encoded by F605_RS0108475.
- H2O + 2-Hydroxyhepta-2-4-dienedioate -> 4-Hydroxy-2-ketopimelate in the cytosol. 2hh24dd hydratase, no gene assigned.
- 4-Hydroxy-2-ketopimelate -> Pyruvate + Succinic semialdehyde in the cytosol. 4h2kpi Lyase (EC 4.1.2.52), encoded by F605_RS0106045.

Subsystem: 4 hydroxyphenylacetate catabolism